Cardiolipin Biosynthesis CL(i-15:0/18:0/18:2(9Z,11Z)/25:0) (SMP0698476)

Organism: Rattus norvegicus
Category: Metabolite Pathway / Metabolic
Propagated by homology from SMP0240363

Summary
Cardiolipin (CL) is an important component of the inner mitochondrial membrane where it constitutes about 20% of the total lipid composition. It is essential for the optimal function of numerous enzymes that are involved in mitochondrial energy metabolism (Wikipedia). Cardiolipin biosynthesis occurs mainly in the mitochondria, but there also exists an alternative synthesis route for CDP-diacylglycerol that takes place in the endoplasmic reticulum. This second route may supplement this pathway. All membrane-localized enzymes are coloured dark green in the image. First, dihydroxyacetone phosphate (or glycerone phosphate) from glycolysis is used by the cytosolic enzyme glycerol-3-phosphate dehydrogenase [NAD(+)] to synthesize sn-glycerol 3-phosphate. Second, the mitochondrial outer membrane enzyme glycerol-3-phosphate acyltransferase esterifies an acyl-group to the sn-1 position of sn-glycerol 3-phosphate to form 1-acyl-sn-glycerol 3-phosphate (lysophosphatidic acid or LPA). Third, the enzyme 1-acyl-sn-glycerol-3-phosphate acyltransferase converts LPA into phosphatidic acid (PA or 1,2-diacyl-sn-glycerol 3-phosphate) by esterifying an acyl-group to the sn-2 position of the glycerol backbone. PA is then transferred to the inner mitochondrial membrane to continue cardiolipin synthesis. Fourth, magnesium-dependent phosphatidate cytidylyltransferase catalyzes the conversion of PA into CDP-diacylglycerol. Fifth, CDP-diacylglycerol--glycerol-3-phosphate 3-phosphatidyltransferase synthesizes phosphatidylglycerophosphate (PGP). Sixth, phosphatidylglycerophosphatase and protein-tyrosine phosphatase dephosphorylates PGP to form phosphatidylglycerol (PG). Last, cardiolipin synthase catalyzes the synthesis of cardiolipin by transferring a phosphatidyl group from a second CDP-diacylglycerol to PG. It requires a divalent metal cation cofactor.

References
PMID 15057822, PMID 22673903, PMID 15489334, PMID 15632090